molybdenum cofactor biosynthesis in Klebsiella oxytoca
Subsystem of Klebsiella_oxytoca_Metacyc (JunGeng/Microbiota-D3), a genome-scale metabolic model of Klebsiella oxytoca. It holds 8 reactions and 10 genes.

1. GTP 3',8'-cyclase (RXN-8340), EC 4.1.99.22
   A(H2) + GTP + S-Adenosyl-L-methionine -> an oxidized electron carrier + 5'-deoxyadenosine + (8S)-3',8-cyclo-7,8-dihydroguanosine 5'-triphosphate + L-methionine + H+  (system)
   Genes: WP_064377843.1

2. cyclic pyranopterin monophosphate synthase (RXN-17809), EC 4.6.1.17
   (8S)-3',8-cyclo-7,8-dihydroguanosine 5'-triphosphate -> diphosphate + cyclic pyranopterin phosphate  (system)
   Genes: WP_014228494.1

3. molybdopterin synthase (RXN-8342), EC 2.8.1.12
   cyclic pyranopterin phosphate + 2 Thiocarboxylated-MPT-synthases + H2O -> molybdopterin + 2 C-terminal Gly-Gly residue + 4 H+  (system)
   Genes: WP_004849056.1 or WP_004849058.1

4. molybdopterin adenylyltransferase (RXN-8344), EC 2.7.7.75
   ATP + molybdopterin + H+ -> molybdopterin adenine dinucleotide + diphosphate  (system)
   Genes: WP_004098459.1

5. molybdopterin molybdotransferase (RXN-8348), EC 2.10.1.1
   molybdate + molybdopterin adenine dinucleotide + H+ -> AMP + MoO2-molybdopterin cofactor + H2O  (system)
   Genes: WP_014837888.1

6. molybdopterin-synthase adenylyltransferase (RXN-11361), EC 2.7.7.80
   ATP + C-terminal Gly-Gly residue + H+ -> Carboxyadenylated-MPT-synthases + diphosphate  (system)
   Genes: WP_032748868.1

7. molybdopterin synthase sulfurtransferase (RXN-12473), EC 2.8.1.11
   Carboxyadenylated-MPT-synthases + A(H2) + C15812 -> AMP + an oxidized electron carrier + -Cys- + H+ + Thiocarboxylated-MPT-synthases  (system)
   Genes: WP_047725080.1

8. cysteine desulfurase;L-cysteine:[protein cysteine] sulfurtransferase (RXN0-308)
   L-cysteine + -Cys- -> L-alanine + C15812  (system)
   Genes: iscS [WP_004134936.1] or WP_047723368.1